One subsystem of paer (cdanielmachado/carveme), a genome-scale metabolic model of Pseudomonas aeruginosa PAO1: 51 reactions and 48 genes.
The model file names no subsystems; reactions are grouped by the subsystem or pathway that their identifiers have in BiGG, VMH, KEGG or MetaCyc, so a group may be only a fragment of its pathway.

1. 4 aminobutyrate reversible transport in via proton symport
   4-Aminobutanoate [extracellular space] + H+ [extracellular space] ⇌ 4-Aminobutanoate [cytosol] + H+ [cytosol]
   Genes: gabP or PA1147 or PA2079

2. Acetoacetate transport via proton symport
   Acetoacetate [extracellular space] + H+ [extracellular space] ⇌ Acetoacetate [cytosol] + H+ [cytosol]
   Genes: PA2002

3. Acetaldehyde reversible transport
   Acetaldehyde [extracellular space] ⇌ Acetaldehyde [cytosol]
   Genes: none (spontaneous)

4. Adenine transport in via proton symport
   Adenine [extracellular space] + H+ [extracellular space] → Adenine [cytosol] + H+ [cytosol]
   Genes: PA0352

5. L alanine reversible transport via proton symport
   L-Alanine [extracellular space] + H+ [extracellular space] ⇌ L-Alanine [cytosol] + H+ [cytosol]
   Genes: PA2252 or PA3641

6. Alanine-Sodium symporter
   L-Alanine [extracellular space] + Sodium [extracellular space] → L-Alanine [cytosol] + Sodium [cytosol]
   Genes: PA2533

7. L arganine reversible transport via proton symport
   L-Arginine [extracellular space] + H+ [extracellular space] → L-Arginine [cytosol] + H+ [cytosol]
   Genes: PA0220 or PA4072 or PA4981

8. ARGtiDF
   L-Arginine [extracellular space] ⇌ L-Arginine [cytosol]
   Genes: PA1485

9. Aspartate transport via proton symport (2 H)
   L-Aspartate [extracellular space] + 2 H+ [extracellular space] → L-Aspartate [cytosol] + 2 H+ [cytosol]
   Genes: dctA

10. Butyrate transport via proton symport, reversible
   Butyrate (n-C4:0) [extracellular space] + H+ [extracellular space] ⇌ Butyrate (n-C4:0) [cytosol] + H+ [cytosol]
   Genes: PA2002

11. Benzoate transport (diffusion)
   Benzoate [extracellular space] ⇌ Benzoate [cytosol]
   Genes: none (spontaneous)

12. Lysine/Cadaverine antiporter
   1,5-Diaminopentane [cytosol] + H+ [extracellular space] + L-Lysine [extracellular space] → H+ [cytosol] + L-Lysine [cytosol] + 1,5-Diaminopentane [extracellular space]

13. LYStiDF
   L-Lysine [extracellular space] ⇌ L-Lysine [cytosol]
   Genes: PA1485

14. Choline transport via proton symport
   Choline [extracellular space] + H+ [extracellular space] ⇌ Choline [cytosol] + H+ [cytosol]
   Genes: PA3933

15. CO2 transporter via diffusion
   CO2 [extracellular space] ⇌ CO2 [cytosol]
   Genes: none (spontaneous)

16. Carnitine/butyrobetaine antiporter
   Gamma-butyrobetaine [cytosol] + L-Carnitine [extracellular space] → L-Carnitine [cytosol] + Gamma-butyrobetaine [extracellular space]

17. Deoxyadenosine transport in via proton symport
   Deoxyadenosine [extracellular space] + H+ [extracellular space] → Deoxyadenosine [cytosol] + H+ [cytosol]
   Genes: PA5099

18. D lactate transport via proton symport
   H+ [extracellular space] + D-Lactate [extracellular space] ⇌ H+ [cytosol] + D-Lactate [cytosol]
   Genes: lldP

19. Ethanolamine transport via diffusion  extracellular
   Ethanolamine [extracellular space] ⇌ Ethanolamine [cytosol]
   Genes: PA1325

20. Fructose transport via PEP:Pyr PTS (f6p generating)
   Phosphoenolpyruvate [cytosol] + D-Fructose [extracellular space] → D-Fructose 6-phosphate [cytosol] + Pyruvate [cytosol]
   Genes: ptsP

21. Pyruvate transport in via proton symport
   H+ [extracellular space] + Pyruvate [extracellular space] ⇌ H+ [cytosol] + Pyruvate [cytosol]
   Genes: PA2114

22. Fumarate transport via proton symport (2 H)
   Fumarate [extracellular space] + 2 H+ [extracellular space] → Fumarate [cytosol] + 2 H+ [cytosol]
   Genes: dctA

23. Glycolate transport via proton symport, reversible
   Glycolate [extracellular space] + H+ [extracellular space] ⇌ Glycolate [cytosol] + H+ [cytosol]
   Genes: lldP

24. Glycine reversible transport via proton symport
   Glycine [extracellular space] + H+ [extracellular space] ⇌ Glycine [cytosol] + H+ [cytosol]
   Genes: PA3641

25. Guanosine transport in via proton symport
   Guanosine [extracellular space] + H+ [extracellular space] → Guanosine [cytosol] + H+ [cytosol]
   Genes: PA5099

26. Guanine reversible transport via proton symport
   Guanine [extracellular space] + H+ [extracellular space] → Guanine [cytosol] + H+ [cytosol]
   Genes: PA0352

27. H2O transport via diffusion
   H2O [extracellular space] ⇌ H2O [cytosol]
   Genes: aqpZ (can also be spontaneous)

28. H2St
   Hydrogen sulfide [extracellular space] ⇌ Hydrogen sulfide [cytosol]
   Genes: none (spontaneous)

29. Indole transport via proton symport, reversible
   H+ [extracellular space] + Indole [extracellular space] ⇌ H+ [cytosol] + Indole [cytosol]
   Genes: mtr

30. Potassium reversible transport  via proton symport
   H+ [extracellular space] + Potassium [extracellular space] → H+ [cytosol] + Potassium [cytosol]
   Genes: trkH or PA5393 or PA5529

31. L lactate reversible transport via proton symport
   H+ [extracellular space] + L-Lactate [extracellular space] ⇌ H+ [cytosol] + L-Lactate [cytosol]
   Genes: PA2114 or lldP

32. L lysine reversible transport via proton symport
   H+ [extracellular space] + L-Lysine [extracellular space] → H+ [cytosol] + L-Lysine [cytosol]
   Genes: lysP

33. Malate transport via proton symport (2 H)
   2 H+ [extracellular space] + L-Malate [extracellular space] → 2 H+ [cytosol] + L-Malate [cytosol]
   Genes: dctA

34. Maltopentaose transport via ABC system
   ATP [cytosol] + H2O [cytosol] + Maltopentaose [extracellular space] → ADP [cytosol] + H+ [cytosol] + Maltopentaose [cytosol] + Phosphate [cytosol]
   Genes: PA2341

35. Maltotetraose transport via ABC system, EC 3.6.3
   ATP [cytosol] + H2O [cytosol] + Maltotetraose [extracellular space] → ADP [cytosol] + H+ [cytosol] + Maltotetraose [cytosol] + Phosphate [cytosol]
   Genes: PA2341

36. Sodium proton antiporter  HNA is 11
   Sodium [cytosol] + H+ [extracellular space] → H+ [cytosol] + Sodium [extracellular space]
   Genes: PA1054 or PA1056 or PA1057 or PA1058 or PA1059 or PA2135 or PA3660 or (PA1054 and PA1059) or (PA1054 and PA1055 and PA1059) or (PA1054 and PA1057 and PA1059) or (PA1054 and PA1055 and PA1057 and PA1059)

37. Sodium proton antiporter (H:NA is 1.5)
   2 Sodium [cytosol] + 3 H+ [extracellular space] → 3 H+ [cytosol] + 2 Sodium [extracellular space]
   Genes: PA2653

38. Ammonia reversible transport
   Ammonium [extracellular space] ⇌ Ammonium [cytosol]
   Genes: none (spontaneous)

39. O2 transport  diffusion
   O2 [extracellular space] ⇌ O2 [cytosol]
   Genes: none (spontaneous)

40. Ornithine transport via diffusion
   Ornithine [extracellular space] ⇌ Ornithine [cytosol]
   Genes: PA1485

41. Phosphate reversible transport via symport
   H+ [extracellular space] + Phosphate [extracellular space] ⇌ H+ [cytosol] + Phosphate [cytosol]
   Genes: PA4292 or PA5207

42. L proline reversible transport via proton symport
   H+ [extracellular space] + L-Proline [extracellular space] ⇌ H+ [cytosol] + L-Proline [cytosol]
   Genes: gpuP or PA0789 or PA1418 or PA4343

43. Na+/Proline-L symporter
   Sodium [extracellular space] + L-Proline [extracellular space] → Sodium [cytosol] + L-Proline [cytosol]
   Genes: putP or PA1418

44. L-serine via sodium symport
   Sodium [extracellular space] + L-Serine [extracellular space] → Sodium [cytosol] + L-Serine [cytosol]
   Genes: PA2042

45. SO4t4 2
   2 Sodium [extracellular space] + Sulfate [extracellular space] → 2 Sodium [cytosol] + Sulfate [cytosol]
   Genes: PA3839

46. Spermidine transport out via proton antiport
   Spermidine [cytosol] + H+ [extracellular space] → H+ [cytosol] + Spermidine [extracellular space]
   Genes: PA1131

47. Succinate transport via proton symport (2 H)
   2 H+ [extracellular space] + Succinate [extracellular space] → 2 H+ [cytosol] + Succinate [cytosol]
   Genes: dctA

48. L-threonine  via sodium symport
   Sodium [extracellular space] + L-Threonine [extracellular space] → Sodium [cytosol] + L-Threonine [cytosol]
   Genes: PA2042

49. Uracil transport via facilated diffusion
   Uracil [extracellular space] ⇌ Uracil [cytosol]
   Genes: uraA

50. Urea transport via facilitate diffusion
   Urea [extracellular space] ⇌ Urea [cytosol]
   Genes: PA1497 or PA3362

51. Xanthosine transport in via proton symport
   H+ [extracellular space] + Xanthosine [extracellular space] ⇌ H+ [cytosol] + Xanthosine [cytosol]
   Genes: PA5099

Genes: gabP, PA1147, PA2079, PA2002, PA0352, PA2252, PA3641, PA2533, PA0220, PA4072, PA4981, PA1485, dctA, PA3933, PA5099, lldP, PA1325, ptsP, aqpZ, mtr, trkH, PA5393, PA5529, PA2114, lysP, PA2341, PA1054, PA1056, PA1057, PA1058, PA1059, PA2135, PA3660, PA1055, PA2653, PA4292, PA5207, gpuP, PA0789, PA1418, PA4343, putP, PA2042, PA3839, PA1131, uraA, PA1497, PA3362

Subsystem: Transport, extracellular